One subsystem of Lactobacillus coleohominis DSM 14060 (Tjmoutinho/Lactobacillus), a genome-scale metabolic model of Limosilactobacillus coleohominis DSM 14060: 15 reactions and 34 genes.
The model file names no subsystems; reactions are grouped by the subsystem or pathway that their identifiers have in BiGG, VMH, KEGG or MetaCyc, so a group may be only a fragment of its pathway.

1. ATP:D-ribose 5-phosphotransferase, EC 2.7.1.15
   ATP + D-Ribose <-> ADP + H+ + ribose-5-phosphate  (cytosol)
   Genes: 887896_._3_._peg_._2479 or 887896_._3_._peg_._2481 or 887896_._3_._peg_._2810

2. ATP:D-ribose-5-phosphate diphosphotransferase, EC 2.7.6.1
   ATP + ribose-5-phosphate <-> AMP + H+ + PRPP  (cytosol)
   Genes: 887896_._3_._peg_._1108 or 887896_._3_._peg_._495 or 887896_._3_._peg_._535

3. Sedoheptulose-7-phosphate:D-glyceraldehyde-3-phosphate glycolaldehyde transferase, EC 2.2.1.1
   Glyceraldehyde3-phosphate + Sedoheptulose7-phosphate <-> ribose-5-phosphate + D-Xylulose5-phosphate  (cytosol)
   Genes: 887896_._3_._peg_._1470 or 887896_._3_._peg_._1491 or 887896_._3_._peg_._1492 or 887896_._3_._peg_._1672 or 887896_._3_._peg_._1742 or 887896_._3_._peg_._2155 or 887896_._3_._peg_._2568

4. D-Ribose 1,5-phosphomutase, EC 5.4.2.2, 5.4.2.7
   Ribose 1-phosphate <-> ribose-5-phosphate  (cytosol)
   Genes: 887896_._3_._peg_._1076

5. D-Ribulose-5-phosphate 3-epimerase, EC 5.1.3.1
   D-Ribulose5-phosphate <-> D-Xylulose5-phosphate  (cytosol)
   Genes: (887896_._3_._peg_._1749 or 887896_._3_._peg_._58) or 887896_._3_._peg_._578

6. D-Xylulose 5-phosphate D-glyceraldehyde-3-phosphate-lyase (adding phosphate; acetyl-phosphate-forming), EC 4.1.2.22, 4.1.2.9
   Phosphate + D-Xylulose5-phosphate -> H2O + Glyceraldehyde3-phosphate + Acetylphosphate  (cytosol)
   Genes: 887896_._3_._peg_._1447 or 887896_._3_._peg_._1463 or 887896_._3_._peg_._2338

7. sedoheptulose-7-phosphate:D-glyceraldehyde-3-phosphate glyceronetransferase, EC 2.2.1.2
   Glyceraldehyde3-phosphate + Sedoheptulose7-phosphate <-> D-fructose-6-phosphate + D-Erythrose4-phosphate  (cytosol)
   Genes: 887896_._3_._peg_._1257 or 887896_._3_._peg_._1258

8. 2-deoxy-D-ribose-5-phosphate acetaldehyde-lyase (D-glyceraldehyde-3-phosphate-forming), EC 4.1.2.4
   deoxyribose-5-phosphate <-> Acetaldehyde + Glyceraldehyde3-phosphate  (cytosol)
   Genes: 887896_._3_._peg_._1750 or 887896_._3_._peg_._2483

9. ATP:2-dehydro-3-deoxy-D-gluconate 6-phosphotransferase, EC 2.7.1.178, 2.7.1.45
   ATP + 2-keto-3-deoxygluconate <-> ADP + H+ + 2-Keto-3-deoxy-6-phosphogluconate  (cytosol)
   Genes: 887896_._3_._peg_._1992 or 887896_._3_._peg_._2171

10. ATP:(R)-glycerate 2-phosphotransferase, EC 2.7.1.-, 2.7.1.165, 2.7.1.31
   ATP + Glycerate <-> ADP + H+ + 2-Phospho-D-glycerate  (cytosol)
   Genes: 887896_._3_._peg_._1335 or 887896_._3_._peg_._2082

11. Deoxyribokinase, EC 2.7.1.15
   ADP + H+ + deoxyribose-5-phosphate <-> ATP + Thyminose  (cytosol)
   Genes: 887896_._3_._peg_._2479 or 887896_._3_._peg_._2481 or 887896_._3_._peg_._2810

12. ATP:D-Gluconate 6-phosphotransferase, EC 2.7.1.12
   ATP + GLCN <-> ADP + H+ + 6-Phospho-D-gluconate  (cytosol)
   Genes: (887896_._3_._peg_._2596 or 887896_._3_._peg_._303) or (887896_._3_._peg_._2596 or 887896_._3_._peg_._303)

13. 6-Phospho-D-gluconate:NADP+ 2-oxidoreductase (decarboxylating), EC 1.1.1.351, 1.1.1.44
   NADP + 6-Phospho-D-gluconate -> NADPH + CO2 + D-Ribulose5-phosphate  (cytosol)
   Genes: 887896_._3_._peg_._2645

14. beta-D-Glucose-6-phosphate:NADP+ 1-oxoreductase, EC 1.1.1.49
   NADP + beta-D-Glucose 6-phosphate <-> NADPH + H+ + 6-phospho-D-glucono-1-5-lactone  (cytosol)
   Genes: 887896_._3_._peg_._1837 or 887896_._3_._peg_._2149

15. 6-Phospho-D-glucono-1,5-lactone lactonohydrolase, EC 3.1.1.31
   H2O + 6-phospho-D-glucono-1-5-lactone -> H+ + 6-Phospho-D-gluconate  (cytosol)
   Genes: 887896_._3_._peg_._1268

Genes: 887896_._3_._peg_._2479, 887896_._3_._peg_._2481, 887896_._3_._peg_._2810, 887896_._3_._peg_._1992, 887896_._3_._peg_._2171, 887896_._3_._peg_._1749, 887896_._3_._peg_._58, 887896_._3_._peg_._578, 887896_._3_._peg_._1335, 887896_._3_._peg_._2082, 887896_._3_._peg_._1268, 887896_._3_._peg_._1257, 887896_._3_._peg_._1258, 887896_._3_._peg_._1750, 887896_._3_._peg_._2483, 887896_._3_._peg_._1108, 887896_._3_._peg_._495, 887896_._3_._peg_._535, 887896_._3_._peg_._2645, 887896_._3_._peg_._1447, 887896_._3_._peg_._1463, 887896_._3_._peg_._2338, 887896_._3_._peg_._1470, 887896_._3_._peg_._1491, 887896_._3_._peg_._1492, 887896_._3_._peg_._1672, 887896_._3_._peg_._1742, 887896_._3_._peg_._2155, 887896_._3_._peg_._2568, 887896_._3_._peg_._2596, 887896_._3_._peg_._303, 887896_._3_._peg_._1837, 887896_._3_._peg_._2149, 887896_._3_._peg_._1076

Subsystem: Pentose phosphate pathway